Pathway: Tyrosine metabolism - Enterobacter sp. HK169
KEGG pathway enhk00350
Organism: Enterobacter sp. HK169 (Prokaryotes > Bacteria > Enterobacteria > Enterobacter)
The steps and any description are KEGG's general ones. This genome's genes are matched to them by orthology.
Only part of this genome's gene assignments is listed here.
Class: Metabolism > Amino acid metabolism

Homoprotocatechuate degradation, homoprotocatechuate => 2-oxohept-3-enedioate (module M00533, complete in this genome)
Step 1: 3,4-Dihydroxyphenylacetate <=> 2-Hydroxy-5-carboxymethylmuconate semialdehyde. 3,4-Dihydroxyphenylacetate + Oxygen <=> 2-Hydroxy-5-carboxymethylmuconate semialdehyde (R03303, EC 1.13.11.15). Catalysed by 3,4-dihydroxyphenylacetate 2,3-dioxygenase: hpcB (EnteroDNA1_03366).
Step 2: 2-Hydroxy-5-carboxymethylmuconate semialdehyde <=> 5-Carboxymethyl-2-hydroxymuconate. 2-Hydroxy-5-carboxymethylmuconate semialdehyde + NAD+ + H2O <=> 5-Carboxymethyl-2-hydroxymuconate + NADH + H+ (R04418, EC 1.2.1.60). Catalysed by 5-carboxymethyl-2-hydroxymuconic-semialdehyde dehydrogenase: betB_1 (EnteroDNA1_03367).
Step 3: 5-Carboxymethyl-2-hydroxymuconate <=> 5-Carboxy-2-oxohept-3-enedioate (R04379, EC 5.3.3.10). Catalysed by 5-carboxymethyl-2-hydroxymuconate isomerase: hpcD (EnteroDNA1_03365).
Step 4: 5-Carboxy-2-oxohept-3-enedioate => 2-Hydroxyhepta-2,4-dienedioate. 5-Carboxy-2-oxohept-3-enedioate <=> 2-Hydroxyhepta-2,4-dienedioate + CO2 (R04380, EC 4.1.1.68). Catalysed by 5-oxopent-3-ene-1,2,5-tricarboxylate decarboxylase / 2-hydroxyhepta-2,4-diene-1,7-dioate isomerase: hpcE (EnteroDNA1_03368).
Step 5: 2-Hydroxyhepta-2,4-dienedioate <=> 2-Oxohept-3-enedioate. 2-Oxohept-3-enedioate <=> 2-Hydroxyhepta-2,4-dienedioate (R04134, EC 5.3.3.-). Catalysed by 5-oxopent-3-ene-1,2,5-tricarboxylate decarboxylase / 2-hydroxyhepta-2,4-diene-1,7-dioate isomerase: hpcE.

Further reactions
* L-Tyrosine <=> 3-(4-Hydroxyphenyl)pyruvate. L-Tyrosine + 2-Oxoglutarate <=> 3-(4-Hydroxyphenyl)pyruvate + L-Glutamate (R00734, EC 2.6.1.1, 2.6.1.57, 2.6.1.9). Catalysed by aspartate aminotransferase: aspC (EnteroDNA1_04225); histidinol-phosphate aminotransferase: hisC (EnteroDNA1_01274); aromatic-amino-acid transaminase: tyrB (EnteroDNA1_03084).
* 3,4-Dihydroxyphenylacetaldehyde => 3,4-Dihydroxyphenylacetate. 3,4-Dihydroxyphenylacetaldehyde + NAD+ + H2O <=> 3,4-Dihydroxyphenylacetate + NADH + H+ (R03300, EC 1.2.1.39). Catalysed by phenylacetaldehyde dehydrogenase: feaB (EnteroDNA1_00460).
* Tyramine => 4-Hydroxyphenylacetaldehyde. Tyramine + H2O + Oxygen <=> 4-Hydroxyphenylacetaldehyde + Ammonia + Hydrogen peroxide (R02382, EC 1.4.3.21). Catalysed by primary-amine oxidase: maoA (EnteroDNA1_00463).
* 4-Hydroxyphenylacetaldehyde <=> 4-Hydroxyphenylacetate. 4-Hydroxyphenylacetaldehyde + NAD+ + H2O <=> 4-Hydroxyphenylacetate + NADH + H+ (R02695, EC 1.2.1.39). Catalysed by phenylacetaldehyde dehydrogenase: feaB.
* 4-Hydroxyphenylacetate => 3,4-Dihydroxyphenylacetate. 4-Hydroxyphenylacetate + Oxygen + NADH + H+ <=> 3,4-Dihydroxyphenylacetate + NAD+ + H2O (R02698, EC 1.14.14.9). Catalysed by 4-hydroxyphenylacetate 3-monooxygenase: hpaB (EnteroDNA1_03360); flavin reductase (NADH): hpaC (EnteroDNA1_03359).
* 2-Hydroxyhepta-2,4-dienedioate => 2,4-Dihydroxyhept-2-enedioate. 2-Hydroxyhepta-2,4-dienedioate + H2O <=> 2,4-Dihydroxyhept-2-enedioate (R06897, EC 4.2.1.-). Catalysed by 2-oxo-hept-3-ene-1,7-dioate hydratase: tesE (EnteroDNA1_03364).
* 2,4-Dihydroxyhept-2-enedioate => Succinate semialdehyde. Succinate semialdehyde + Pyruvate <=> 2,4-Dihydroxyhept-2-enedioate (R01647, EC 4.1.2.52). Catalysed by 4-hydroxy-2-oxoheptanedioate aldolase: hpcH (EnteroDNA1_03363).
* 2-Oxohept-3-enedioate => 2,4-Dihydroxyhept-2-enedioate. 2-Oxohept-3-enedioate + H2O <=> 2,4-Dihydroxyhept-2-enedioate (R04132, EC 4.2.1.-). Catalysed by 2-oxo-hept-3-ene-1,7-dioate hydratase: tesE.
* Dopamine => 3,4-Dihydroxyphenylacetaldehyde. Dopamine + H2O + Oxygen <=> 3,4-Dihydroxyphenylacetaldehyde + Ammonia + Hydrogen peroxide (R04300, EC 1.4.3.21). Catalysed by primary-amine oxidase: maoA.
* 3-Hydroxyphenylacetate => 3,4-Dihydroxyphenylacetate. 3-Hydroxyphenylacetate + Oxygen + NADH + H+ <=> 3,4-Dihydroxyphenylacetate + NAD+ + H2O (R03299, EC 1.14.14.9). Catalysed by 4-hydroxyphenylacetate 3-monooxygenase: hpaB; flavin reductase (NADH): hpaC.
* 3,4-Dihydroxyphenylethyleneglycol <=> 3,4-Dihydroxymandelaldehyde. 3,4-Dihydroxyphenylethyleneglycol + NAD+ <=> 3,4-Dihydroxymandelaldehyde + NADH + H+ (R04880, EC 1.1.1.1). Catalysed by S-(hydroxymethyl)glutathione dehydrogenase / alcohol dehydrogenase: frmA (EnteroDNA1_00554); acetaldehyde dehydrogenase / alcohol dehydrogenase: adhE (EnteroDNA1_00934).

Modules complete in this genome
* Homoprotocatechuate degradation, homoprotocatechuate => 2-oxohept-3-enedioate (M00533)
